A KEGG organism pathway
Organism: Sciurus carolinensis (gray squirrel) (Eukaryotes > Animals > Mammals > Rodents) (part 1 of 3)
Genes are placed on KEGG's reference pathway by orthology. The organism may not use every step.

## Reaction sequence 1
(1) Glycine <=> 5-Aminolevulinate. Succinyl-CoA + Glycine <=> 5-Aminolevulinate + CoA + CO2 (R00830, EC 2.3.1.37). Catalysed by 5-aminolevulinate synthase: Alas2 (124971951), Alas1 (124992821).
(2) 5-Aminolevulinate <=> Porphobilinogen. 2 5-Aminolevulinate <=> Porphobilinogen + 2 H2O (R00036, EC 4.2.1.24). Catalysed by porphobilinogen synthase: Alad (124964192), 124989729.
(3) Porphobilinogen <=> Hydroxymethylbilane. 4 Porphobilinogen + H2O <=> Hydroxymethylbilane + 4 Ammonia (R00084, EC 2.5.1.61). Catalysed by hydroxymethylbilane synthase: Hmbs (124958661).
(4) Hydroxymethylbilane <=> Uroporphyrinogen III. Hydroxymethylbilane <=> Uroporphyrinogen III + H2O (R03165, EC 4.2.1.75). Catalysed by uroporphyrinogen-III synthase: Uros (124985059).
(5) Uroporphyrinogen III <=> Coproporphyrinogen III. Uroporphyrinogen III <=> Coproporphyrinogen III + 4 CO2 (R03197, EC 4.1.1.37). Catalysed by uroporphyrinogen decarboxylase: Urod (124978741).
(6) Coproporphyrinogen III <=> Protoporphyrinogen IX. Coproporphyrinogen III + Oxygen <=> Protoporphyrinogen IX + 2 CO2 + 2 H2O (R03220, EC 1.3.3.3). Catalysed by coproporphyrinogen III oxidase: Cpox (124993355).
(7) Protoporphyrinogen IX <=> Protoporphyrin. Protoporphyrinogen IX + 3 Oxygen <=> Protoporphyrin + 3 Hydrogen peroxide (R03222, EC 1.3.3.4). Catalysed by protoporphyrinogen/coproporphyrinogen III oxidase: Ppox (124982447).
(8) Protoporphyrin <=> Heme. Protoporphyrin + Fe2+ <=> Heme + 2 H+ (R00310, EC 4.98.1.1). Catalysed by protoporphyrin/coproporphyrin ferrochelatase: Fech (124965750).

## Reaction sequence 2
(1) Acetyl-CoA <=> Acetoacetyl-CoA. 2 Acetyl-CoA <=> CoA + Acetoacetyl-CoA (R00238, EC 2.3.1.16, 2.3.1.9). Catalysed by acetyl-CoA C-acetyltransferase: Acat1 (124960419), Acat2 (124988923); acetyl-CoA acyltransferase 2: Acaa2 (124965793); acetyl-CoA acyltransferase: Hadhb (124963690); acetyl-CoA acyltransferase 1: Acaa1 (124968529), 124968830.
(2) Acetoacetyl-CoA + Acetyl-CoA <=> (S)-3-Hydroxy-3-methylglutaryl-CoA. (S)-3-Hydroxy-3-methylglutaryl-CoA + CoA <=> Acetyl-CoA + H2O + Acetoacetyl-CoA (R01978, EC 2.3.3.10). Catalysed by hydroxymethylglutaryl-CoA synthase: Hmgcs2 (124976152), Hmgcs1 (124986739), 124991140.
(3) (S)-3-Hydroxy-3-methylglutaryl-CoA <=> (R)-Mevalonate. (R)-Mevalonate + CoA + 2 NADP+ <=> (S)-3-Hydroxy-3-methylglutaryl-CoA + 2 NADPH + 2 H+ (R02082, EC 1.1.1.34). Catalysed by hydroxymethylglutaryl-CoA reductase (NADPH): Hmgcr (124987348).
(4) (R)-Mevalonate <=> (R)-5-Phosphomevalonate. ATP + (R)-Mevalonate <=> ADP + (R)-5-Phosphomevalonate (R02245, EC 2.7.1.36). Catalysed by mevalonate kinase: Mvk (124990556).
(5) (R)-5-Phosphomevalonate <=> (R)-5-Diphosphomevalonate. ATP + (R)-5-Phosphomevalonate <=> ADP + (R)-5-Diphosphomevalonate (R03245, EC 2.7.4.2). Catalysed by phosphomevalonate kinase: Pmvk (124978166).
(6) (R)-5-Diphosphomevalonate <=> Isopentenyl diphosphate. ATP + (R)-5-Diphosphomevalonate <=> ADP + Orthophosphate + Isopentenyl diphosphate + CO2 (R01121, EC 4.1.1.33). Catalysed by diphosphomevalonate decarboxylase: Mvd (124967249).
(7) Isopentenyl diphosphate <=> Dimethylallyl diphosphate (R01123, EC 5.3.3.2). Catalysed by isopentenyl-diphosphate Delta-isomerase: 124961950, 124962228, 124962422.

## Reaction sequence 3
(1) Dimethylallyl diphosphate + Isopentenyl diphosphate <=> Geranyl diphosphate. Dimethylallyl diphosphate + Isopentenyl diphosphate <=> Diphosphate + Geranyl diphosphate (R01658, EC 2.5.1.1). Catalysed by farnesyl diphosphate synthase: Fdps (124984753); geranylgeranyl diphosphate synthase, type III: Ggps1 (124962307).
(2) Geranyl diphosphate + Isopentenyl diphosphate <=> trans,trans-Farnesyl diphosphate. Geranyl diphosphate + Isopentenyl diphosphate <=> Diphosphate + trans,trans-Farnesyl diphosphate (R02003, EC 2.5.1.10). Catalysed by farnesyl diphosphate synthase: Fdps; geranylgeranyl diphosphate synthase, type III: Ggps1.
(3) trans,trans-Farnesyl diphosphate + Isopentenyl diphosphate <=> Geranylgeranyl diphosphate. trans,trans-Farnesyl diphosphate + Isopentenyl diphosphate <=> Diphosphate + Geranylgeranyl diphosphate (R02061, EC 2.5.1.29). Catalysed by geranylgeranyl diphosphate synthase, type III: Ggps1.

## Reaction sequence 4 (genes listed for only part of it)
(1) trans,trans-Farnesyl diphosphate <=> Presqualene diphosphate. 2 trans,trans-Farnesyl diphosphate <=> Diphosphate + Presqualene diphosphate (R00702, EC 2.5.1.21). Catalysed by farnesyl-diphosphate farnesyltransferase: Fdft1 (124982419).
(2) Presqualene diphosphate <=> Squalene. Presqualene diphosphate + NADPH + H+ <=> Diphosphate + Squalene + NADP+ (R02872, EC 2.5.1.21). Catalysed by farnesyl-diphosphate farnesyltransferase: Fdft1.
(3) Squalene <=> (S)-2,3-Epoxysqualene. Squalene + Oxygen + [Reduced NADPH---hemoprotein reductase] <=> (S)-2,3-Epoxysqualene + [Oxidized NADPH---hemoprotein reductase] + H2O (R02874, EC 1.14.14.17). Catalysed by squalene monooxygenase: Sqle (124988952).
(4) (S)-2,3-Epoxysqualene <=> Lanosterol (R03199, EC 5.4.99.7). Catalysed by lanosterol synthase: Lss (124992709).
(5) Lanosterol <=> 4,4-Dimethyl-5alpha-cholesta-8,14,24-trien-3beta-ol. Lanosterol + 3 [Reduced NADPH---hemoprotein reductase] + 3 Oxygen <=> 4,4-Dimethyl-5alpha-cholesta-8,14,24-trien-3beta-ol + Formate + 3 [Oxidized NADPH---hemoprotein reductase] + 4 H2O (R05640, EC 1.14.14.154). Catalysed by sterol 14alpha-demethylase: 124991648.
(6) 4,4-Dimethyl-5alpha-cholesta-8,14,24-trien-3beta-ol <=> 14-Demethyllanosterol. 14-Demethyllanosterol + NADP+ <=> 4,4-Dimethyl-5alpha-cholesta-8,14,24-trien-3beta-ol + NADPH + H+ (R05639, EC 1.3.1.70). Catalysed by Delta14-sterol reductase: Tm7sf2 (124958778); Delta14-sterol reductase (lamin-B receptor): Lbr (124962173).
(7) 14-Demethyllanosterol <=> 4alpha-Methylzymosterol-4-carboxylate. 14-Demethyllanosterol + 6 Ferrocytochrome b5 + 3 Oxygen + 6 H+ <=> 4alpha-Methylzymosterol-4-carboxylate + 6 Ferricytochrome b5 + 4 H2O (R07509, EC 1.14.18.9). Catalysed by methylsterol monooxygenase: Msmo1 (124983863).
(8) 4alpha-Methylzymosterol-4-carboxylate <=> 3-Keto-4-methylzymosterol. 4alpha-Methylzymosterol-4-carboxylate + NADP+ <=> 3-Keto-4-methylzymosterol + NADPH + H+ + CO2 (R07494, EC 1.1.1.170). Catalysed by sterol-4alpha-carboxylate 3-dehydrogenase (decarboxylating): Nsdhl (124971944).
(9) 3-Keto-4-methylzymosterol <=> 4alpha-Methylzymosterol. 3-Keto-4-methylzymosterol + NADPH + H+ <=> 4alpha-Methylzymosterol + NADP+ (R07495, EC 1.1.1.270). Catalysed by 17beta-estradiol 17-dehydrogenase / 3beta-hydroxysteroid 3-dehydrogenase: Hsd17b7 (124990069).
(10) 4alpha-Methylzymosterol <=> 4alpha-Carboxy-5alpha-cholesta-8,24-dien-3beta-ol. 4alpha-Methylzymosterol + 6 Ferrocytochrome b5 + 3 Oxygen + 6 H+ <=> 4alpha-Carboxy-5alpha-cholesta-8,24-dien-3beta-ol + 6 Ferricytochrome b5 + 4 H2O (R12403, EC 1.14.18.9). Catalysed by methylsterol monooxygenase: Msmo1.
(11) 4alpha-Carboxy-5alpha-cholesta-8,24-dien-3beta-ol <=> Zymosterone. 4alpha-Carboxy-5alpha-cholesta-8,24-dien-3beta-ol + NADP+ <=> Zymosterone + NADPH + H+ + CO2 (R12404, EC 1.1.1.170). Catalysed by sterol-4alpha-carboxylate 3-dehydrogenase (decarboxylating): Nsdhl.
(12) Zymosterone <=> Zymosterol. Zymosterone + NADPH + H+ <=> Zymosterol + NADP+ (R12405, EC 1.1.1.270). Catalysed by 17beta-estradiol 17-dehydrogenase / 3beta-hydroxysteroid 3-dehydrogenase: Hsd17b7.
(13) Zymosterol <=> Fecosterol. Reaction R04427. No gene is listed for this step.
(14) Fecosterol => Episterol. Reaction R07497. No gene is listed for this step.
(15) Episterol <=> 5-Dehydroepisterol. Episterol + 2 Ferrocytochrome b5 + Oxygen + 2 H+ <=> 5-Dehydroepisterol + 2 Ferricytochrome b5 + 2 H2O (R07491, EC 1.14.19.20). Catalysed by Delta7-sterol 5-desaturase: Sc5d (124958738).
(16) 5-Dehydroepisterol <=> Ergosta-5,7,22,24(28)-tetraen-3beta-ol. Reaction R07506. No gene is listed for this step.
(17) Ergosta-5,7,22,24(28)-tetraen-3beta-ol <=> Ergosterol. Reaction R05641. No gene is listed for this step.
(18) Ergosterol => Vitamin D2. Ergosterol + hn <=> Vitamin D2 (R03677). Non-enzymatic.

## Reaction sequence 5 (genes listed for only part of it)
(1) D-Ribulose 1,5-bisphosphate <=> 2-Phosphoglycolate + 3-Phospho-D-glycerate. Reaction R03140. No gene is listed for this step.
(2) 2-Phosphoglycolate <=> Glycolate. 2-Phosphoglycolate + H2O <=> Glycolate + Orthophosphate (R01334, EC 3.1.3.18). Catalysed by phosphoglycolate phosphatase: Pgp (124970272).
(3) Glycolate + Oxygen <=> Glyoxylate + Hydrogen peroxide (R00475, EC 1.1.3.15). Catalysed by (S)-2-hydroxy-acid oxidase: Hao1 (124977253), Hao2 (124991732).
(4) Hydrogen peroxide <=> Oxygen. 2 Hydrogen peroxide <=> Oxygen + 2 H2O (R00009, EC 1.11.1.6). Catalysed by catalase: Cat (124959884).
(5) From the product of step 3: Glyoxylate + L-Glutamate <=> 2-Oxoglutarate + Glycine. Glycine + 2-Oxoglutarate <=> Glyoxylate + L-Glutamate (R00372, EC 2.6.1.44). Catalysed by alanine-glyoxylate transaminase / (R)-3-amino-2-methylpropionate-pyruvate transaminase: Agxt2 (124986522); alanine-glyoxylate transaminase / serine-glyoxylate transaminase / serine-pyruvate transaminase: Agxt (124981140).
- Alternative to step 5: Glyoxylate => Glycine. L-Alanine + Glyoxylate <=> Pyruvate + Glycine (R00369, EC 2.6.1.44). Catalysed by alanine-glyoxylate transaminase / (R)-3-amino-2-methylpropionate-pyruvate transaminase: Agxt2; alanine-glyoxylate transaminase / serine-glyoxylate transaminase / serine-pyruvate transaminase: Agxt.
(6) Glycine <=> L-Serine. 5,10-Methylenetetrahydrofolate + Glycine + H2O <=> Tetrahydrofolate + L-Serine (R00945, EC 2.1.2.1). Catalysed by glycine hydroxymethyltransferase: Shmt1 (124980779), Shmt2 (124983812).
(7) L-Serine + Glyoxylate <=> Hydroxypyruvate + Glycine (R00588, EC 2.6.1.45). Catalysed by alanine-glyoxylate transaminase / serine-glyoxylate transaminase / serine-pyruvate transaminase: Agxt.
(8) Hydroxypyruvate <=> D-Glycerate. D-Glycerate + NAD+ <=> Hydroxypyruvate + NADH + H+ (R01388, EC 1.1.1.81). Catalysed by glyoxylate/hydroxypyruvate reductase: Grhpr (124963941). Alternatively: D-Glycerate + NADP+ <=> Hydroxypyruvate + NADPH + H+ (R01392, EC 1.1.1.79, 1.1.1.81). Catalysed by glyoxylate/hydroxypyruvate reductase: Grhpr.
(9) D-Glycerate <=> 3-Phospho-D-glycerate. Reaction R01514. No gene is listed for this step.
(10) From the product of step 7: Glycine <=> Ammonia. Glycine + Tetrahydrofolate + NAD+ <=> 5,10-Methylenetetrahydrofolate + Ammonia + CO2 + NADH + H+ (R01221, EC 1.4.1.27). Catalysed by glycine cleavage system P protein (glycine dehydrogenase): Gldc (124964783); dihydrolipoyl dehydrogenase: Dld (124990134); glycine cleavage system T protein (aminomethyltransferase): Amt (124993414); glycine cleavage system H protein: Gcsh (124967621), 124994391.

## Reaction sequence 6 (genes listed for only part of it)
(1) Ammonia <=> L-Glutamine. ATP + L-Glutamate + Ammonia <=> ADP + Orthophosphate + L-Glutamine (R00253, EC 6.3.1.2). Catalysed by glutamine synthetase: Glul (124961581).
(2) L-Glutamine <=> Carbamoyl phosphate. 2 ATP + L-Glutamine + HCO3- + H2O <=> 2 ADP + Orthophosphate + L-Glutamate + Carbamoyl phosphate (R00575, EC 6.3.5.5). Catalysed by carbamoyl-phosphate synthase / aspartate carbamoyltransferase / dihydroorotase: Cad (124962757).
(3) Carbamoyl phosphate <=> L-Citrulline. Carbamoyl phosphate + L-Ornithine <=> Orthophosphate + L-Citrulline (R01398, EC 2.1.3.3). Catalysed by ornithine carbamoyltransferase: Otc (124971330).
(4) L-Citrulline <=> N-(L-Arginino)succinate. ATP + L-Citrulline + L-Aspartate <=> AMP + Diphosphate + N-(L-Arginino)succinate (R01954, EC 6.3.4.5). Catalysed by argininosuccinate synthase: Ass1 (124964434).
(5) N-(L-Arginino)succinate <=> L-Arginine. N-(L-Arginino)succinate <=> Fumarate + L-Arginine (R01086, EC 4.3.2.1). Catalysed by argininosuccinate lyase: Asl (124970705).
(6) L-Arginine <=> CO2 + Ammonia. Reaction R13308. No gene is listed for this step.

## Reaction sequence 7 (genes listed for only part of it)
(1) Acetyl-CoA + Oxaloacetate <=> Citrate. Citrate + CoA <=> Acetyl-CoA + H2O + Oxaloacetate (R00351, EC 2.3.3.1). Catalysed by citrate synthase: 124962185, Cs (124982628).
(2) Citrate <=> cis-Aconitate. Citrate <=> cis-Aconitate + H2O (R01325, EC 4.2.1.3). Catalysed by aconitate hydratase: Aco1 (124964895), Aco2 (124982094).
(3) cis-Aconitate <=> Isocitrate. Isocitrate <=> cis-Aconitate + H2O (R01900, EC 4.2.1.3). Catalysed by aconitate hydratase: Aco1, Aco2.
(4) Isocitrate <=> Glyoxylate. Reaction R00479. No gene is listed for this step.
(5) Acetyl-CoA + Glyoxylate => (S)-Malate. Reaction R00472 or R00473 then R10612. No gene is listed for this step.
(6) (S)-Malate <=> Oxaloacetate. (S)-Malate + NAD+ <=> Oxaloacetate + NADH + H+ (R00342, EC 1.1.1.37). Catalysed by malate dehydrogenase: Mdh1 (124962932); malate dehydrogenase: Mdh2 (124970814).

## Further reactions
- Obtusifoliol <=> 4alpha-Methyl-5alpha-ergosta-8,14,24(28)-trien-3beta-ol. Obtusifoliol + 3 [Reduced NADPH---hemoprotein reductase] + 3 Oxygen <=> 4alpha-Methyl-5alpha-ergosta-8,14,24(28)-trien-3beta-ol + Formate + 3 [Oxidized NADPH---hemoprotein reductase] + 4 H2O (R05731, EC 1.14.14.154). Catalysed by sterol 14alpha-demethylase: 124991648.
- 4alpha-Methyl-5alpha-ergosta-8,14,24(28)-trien-3beta-ol <=> 4alpha-Methylfecosterol. 4alpha-Methyl-5alpha-ergosta-8,14,24(28)-trien-3beta-ol + NADPH + H+ <=> 4alpha-Methylfecosterol + NADP+ (R07483, EC 1.3.1.70). Catalysed by Delta14-sterol reductase: Tm7sf2.
- 4alpha-Methylfecosterol <=> 24-Methylenelophenol (R07484, EC 5.3.3.5). Catalysed by cholestenol Delta-isomerase: Ebp (124971962).
- Delta7-Avenasterol <=> 5-Dehydroavenasterol. Delta7-Avenasterol + 2 Ferrocytochrome b5 + Oxygen + 2 H+ <=> 5-Dehydroavenasterol + 2 Ferricytochrome b5 + 2 H2O (R07486, EC 1.14.19.20). Catalysed by Delta7-sterol 5-desaturase: Sc5d.
- 5-Dehydroavenasterol <=> Isofucosterol (R07487, EC 1.3.1.21). Catalysed by 7-dehydrocholesterol reductase: Dhcr7 (124960592).
- Isofucosterol <=> beta-Sitosterol. Isofucosterol + NADPH + H+ <=> beta-Sitosterol + NADP+ (R07488, EC 1.3.1.-). Catalysed by Delta24-sterol reductase: Dhcr24 (124961299).
- 5-Dehydroepisterol <=> 24-Methylenecholesterol (R07492, EC 1.3.1.21). Catalysed by 7-dehydrocholesterol reductase: Dhcr7.
- 24-Methylenecholesterol <=> Campesterol. 24-Methylenecholesterol + NADPH + H+ <=> Campesterol + NADP+ (R07493, EC 1.3.1.-). Catalysed by Delta24-sterol reductase: Dhcr24.
- OPC8-CoA <=> trans-2-Enoyl-OPC8-CoA. OPC8-CoA + FAD <=> trans-2-Enoyl-OPC8-CoA + FADH2 (R07888, EC 1.3.3.6). Catalysed by acyl-CoA oxidase: Acox1 (124980496), Acox3 (124994493).
- 3-Oxo-OPC8-CoA <=> OPC6-CoA. OPC6-CoA + Acetyl-CoA <=> CoA + 3-Oxo-OPC8-CoA (R07891, EC 2.3.1.16). Catalysed by acetyl-CoA acyltransferase 1: Acaa1, 124968830.
- OPC6-CoA <=> trans-2-Enoyl-OPC6-CoA. OPC6-CoA + FAD <=> trans-2-Enoyl-OPC6-CoA + FADH2 (R07892, EC 1.3.3.6). Catalysed by acyl-CoA oxidase: Acox1, Acox3.
- 3-Oxo-OPC6-CoA <=> OPC4-CoA. OPC4-CoA + Acetyl-CoA <=> CoA + 3-Oxo-OPC6-CoA (R07895, EC 2.3.1.16). Catalysed by acetyl-CoA acyltransferase 1: Acaa1, 124968830.
- OPC4-CoA <=> trans-2-Enoyl-OPC4-CoA. OPC4-CoA + FAD <=> trans-2-Enoyl-OPC4-CoA + FADH2 (R07896, EC 1.3.3.6). Catalysed by acyl-CoA oxidase: Acox1, Acox3.
- 3-Oxo-OPC4-CoA <=> (+)-7-Isojasmonic acid CoA. (+)-7-Isojasmonic acid CoA + Acetyl-CoA <=> CoA + 3-Oxo-OPC4-CoA (R07899, EC 2.3.1.16). Catalysed by acetyl-CoA acyltransferase 1: Acaa1, 124968830.
- 3-Methyl-2-oxobutanoic acid <=> L-Valine. L-Valine + 2-Oxoglutarate <=> 3-Methyl-2-oxobutanoic acid + L-Glutamate (R01214, EC 2.6.1.42). Catalysed by branched-chain amino acid aminotransferase: Bcat2 (124967171), Bcat1 (124983599).
- (S)-3-Methyl-2-oxopentanoic acid <=> L-Isoleucine. L-Isoleucine + 2-Oxoglutarate <=> (S)-3-Methyl-2-oxopentanoic acid + L-Glutamate (R02199, EC 2.6.1.42). Catalysed by branched-chain amino acid aminotransferase: Bcat2, Bcat1.
- L-Glutamate <=> L-Glutamyl-tRNA(Glu). tRNA(Glu) + L-Glutamate + ATP <=> L-Glutamyl-tRNA(Glu) + Diphosphate + AMP (R05578, EC 6.1.1.17). Catalysed by glutamyl-tRNA synthetase: Ears2 (124969979); bifunctional glutamyl/prolyl-tRNA synthetase: Eprs1 (124962055).
- Riboflavin <=> FMN. ATP + Riboflavin <=> ADP + FMN (R00549, EC 2.7.1.26). Catalysed by riboflavin kinase: Rfk (124964442).
- FMN <=> FAD. ATP + FMN <=> Diphosphate + FAD (R00161, EC 2.7.7.2). Catalysed by FAD synthetase: Flad1 (124980190).
- 4-Hydroxybenzoate + all-trans-Polyprenyl diphosphate <=> 4-Hydroxy-3-polyprenylbenzoate. all-trans-Polyprenyl diphosphate + 4-Hydroxybenzoate <=> 4-Hydroxy-3-polyprenylbenzoate + Diphosphate (R05000, EC 2.5.1.39). Catalysed by 4-hydroxybenzoate polyprenyltransferase: Coq2 (124994132).
- 2-Methoxy-6-all-trans-polyprenyl-1,4-benzoquinol <=> 5-Methoxy-2-methyl-3-(all-trans-polyprenyl)benzene-1,4-diol. S-Adenosyl-L-methionine + 2-Methoxy-6-all-trans-polyprenyl-1,4-benzoquinol <=> S-Adenosyl-L-homocysteine + 5-Methoxy-2-methyl-3-(all-trans-polyprenyl)benzene-1,4-diol (R09737, EC 2.1.1.201). Catalysed by 2-methoxy-6-polyprenyl-1,4-benzoquinol methylase: Coq5 (124990325).
- 5-Methoxy-2-methyl-3-(all-trans-polyprenyl)benzene-1,4-diol <=> 3-Demethylubiquinol. 5-Methoxy-2-methyl-3-(all-trans-polyprenyl)benzene-1,4-diol + Reduced acceptor + Oxygen <=> 3-Demethylubiquinol + Acceptor + H2O (R12067, EC 1.14.99.60). Catalysed by 3-demethoxyubiquinol 3-hydroxylase: 124962460, Coq7 (124970408).
- D-Fructose 6-phosphate <=> D-Mannose 6-phosphate. D-Mannose 6-phosphate <=> D-Fructose 6-phosphate (R00772, EC 5.3.1.8). Catalysed by mannose-6-phosphate isomerase: Mpi (124977057).
- D-Mannose 6-phosphate <=> D-Mannose 1-phosphate (R01818, EC 5.4.2.8). Catalysed by phosphomannomutase: Pmm2 (124969837), Pmm1 (124983263), 124991314.
- D-Mannose 1-phosphate <=> GDP-mannose. GTP + D-Mannose 1-phosphate <=> Diphosphate + GDP-mannose (R00885, EC 2.7.7.13). Catalysed by mannose-1-phosphate guanylyltransferase: Gmppa (124979962), Gmppb (124993382).
- L-Methionine <=> S-Adenosyl-L-methionine. Orthophosphate + Diphosphate + S-Adenosyl-L-methionine <=> ATP + L-Methionine + H2O (R00177, EC 2.5.1.6). Catalysed by S-adenosylmethionine synthetase: Mat2a (124963342), 124975584, Mat1a (124985061), Mat2b (124987653).
- L-Tryptophan <=> Tryptamine. L-Tryptophan <=> Tryptamine + CO2 (R00685, EC 4.1.1.105, 4.1.1.28). Catalysed by aromatic-L-amino-acid/L-tryptophan decarboxylase: Ddc (124990854).
- Amylose <=> Starch (R02110, EC 2.4.1.18). Catalysed by 1,4-alpha-glucan branching enzyme: Gbe1 (124993723).
- L-Aspartate <=> beta-Alanine. L-Aspartate <=> beta-Alanine + CO2 (R00489, EC 4.1.1.11, 4.1.1.15). Catalysed by glutamate decarboxylase: Gad2 (124961042), Gad1 (124979654); sulfinoalanine decarboxylase / aspartate 1-decarboxylase: Gadl1 (124969589), Csad (124981887).
- dTDP-glucose <=> dTDP-4-oxo-6-deoxy-D-glucose. dTDP-glucose <=> dTDP-4-oxo-6-deoxy-D-glucose + H2O (R06513, EC 4.2.1.46). Catalysed by dTDP-glucose 4,6-dehydratase: Tgds (124985063).
- Phenylpyruvate <=> L-Phenylalanine. L-Phenylalanine + 2-Oxoglutarate <=> Phenylpyruvate + L-Glutamate (R00694, EC 2.6.1.1, 2.6.1.5). Catalysed by tyrosine aminotransferase: Tat (124967568); aspartate aminotransferase, cytoplasmic: Got1l1 (124982709), Got1 (124985385), 124991094; aspartate aminotransferase, mitochondrial: Got2 (124967329).
- 24-Methylenecholesterol <=> 24-epi-Campesterol. 24-Methylenecholesterol + NADPH + H+ <=> 24-epi-Campesterol + NADP+ (R11096, EC 1.3.1.-). Catalysed by Delta24-sterol reductase: Dhcr24.
- trans,trans-Farnesyl diphosphate <=> ditrans,polycis-Polyprenyl diphosphate. trans,trans-Farnesyl diphosphate + n Isopentenyl diphosphate <=> ditrans,polycis-Polyprenyl diphosphate + n Diphosphate (R05556, EC 2.5.1.87). Catalysed by ditrans,polycis-polyprenyl diphosphate synthase: Dhdds (124963602); dehydrodolichyl diphosphate syntase complex subunit NUS1: 124961093, Nus1 (124988966).
- trans,trans-Farnesyl diphosphate <=> all-trans-Decaprenyl diphosphate. trans,trans-Farnesyl diphosphate + 7 Isopentenyl diphosphate <=> all-trans-Decaprenyl diphosphate + 7 Diphosphate (R09249, EC 2.5.1.91). Catalysed by decaprenyl-diphosphate synthase subunit 1: Pdss1 (124962322); decaprenyl-diphosphate synthase subunit 2: Pdss2 (124989018).
- trans,trans-Farnesyl diphosphate <=> S-Farnesyl protein. trans,trans-Farnesyl diphosphate + Protein-cysteine <=> S-Farnesyl protein + Diphosphate (R09844, EC 2.5.1.58). Catalysed by protein farnesyltransferase subunit beta: Fntb (124976944); protein farnesyltransferase/geranylgeranyltransferase type-1 subunit alpha: Fnta (124983966), 124984810.
- S-Farnesyl protein <=> Protein C-terminal S-farnesyl-L-cysteine. S-Farnesyl protein + H2O <=> Protein C-terminal S-farnesyl-L-cysteine + Peptide (R09845, EC 3.4.24.84, 3.4.22.-). Catalysed by intramembrane prenyl-peptidase: Rce1 (124958307).
- Protein C-terminal S-farnesyl-L-cysteine <=> Protein C-terminal S-farnesyl-L-cysteine methyl ester. S-Adenosyl-L-methionine + Protein C-terminal S-farnesyl-L-cysteine <=> S-Adenosyl-L-homocysteine + Protein C-terminal S-farnesyl-L-cysteine methyl ester (R04496, EC 2.1.1.100). Catalysed by protein-S-isoprenylcysteine O-methyltransferase: Icmt (124967394).
- Farnesylcysteine <=> 2-trans,6-trans-Farnesal. Farnesylcysteine + Oxygen + H2O <=> 2-trans,6-trans-Farnesal + L-Cysteine + Hydrogen peroxide (R09562, EC 1.8.3.5, 1.8.3.6). Catalysed by prenylcysteine oxidase / farnesylcysteine lyase: Pcyox1 (124963527), Pcyox1l (124987624).
- Lanosterol <=> 4,4-Dimethyl-5alpha-cholesta-8,14,24-trien-3beta-ol. Lanosterol + 6 Reduced ferredoxin + 6 H+ + 3 Oxygen <=> 4,4-Dimethyl-5alpha-cholesta-8,14,24-trien-3beta-ol + Formate + 6 Oxidized ferredoxin + 4 H2O (R12323, EC 1.14.15.36). Catalysed by sterol 14alpha-demethylase: 124991648.
- Zymosterol <=> 5alpha-Cholest-8-en-3beta-ol. Zymosterol + NADPH + H+ <=> 5alpha-Cholest-8-en-3beta-ol + NADP+ (R07498, EC 1.3.1.72). Catalysed by Delta24-sterol reductase: Dhcr24.
- Acyl-carrier protein + Malonyl-CoA <=> Malonyl-[acyl-carrier protein]. Malonyl-CoA + Acyl-carrier protein <=> CoA + Malonyl-[acyl-carrier protein] (R01626, EC 2.3.1.39). Catalysed by [acyl-carrier-protein] S-malonyltransferase: Mcat (124983555).
- Acetyl-CoA + Oxaloacetate <=> Citrate. ATP + Citrate + CoA <=> ADP + Orthophosphate + Acetyl-CoA + Oxaloacetate (R00352, EC 2.3.3.8). Catalysed by ATP citrate (pro-S)-lyase: Acly (124979100).
- Acetyl-CoA <=> Malonyl-CoA. ATP + Acetyl-CoA + HCO3- <=> ADP + Orthophosphate + Malonyl-CoA (R00742, EC 6.4.1.2). Catalysed by acetyl-CoA carboxylase / biotin carboxylase 2: Acacb (124990202); acetyl-CoA carboxylase / biotin carboxylase 1: Acaca (124980304).
- Acetaldehyde <=> Acetate. Acetaldehyde + NAD+ + H2O <=> Acetate + NADH + H+ (R00710, EC 1.2.1.3). Catalysed by aldehyde dehydrogenase (NAD+): Aldh1b1 (124964431), Aldh3a2 (124979617), Aldh2 (124990710); aldehyde dehydrogenase family 9 member A1: Aldh9a1 (124962313); aldehyde dehydrogenase family 7 member A1: Aldh7a1 (124986798).
- Acetate <=> Acetyl-CoA. ATP + Acetate + CoA <=> AMP + Diphosphate + Acetyl-CoA (R00235, EC 6.2.1.1). Catalysed by acetyl-CoA synthetase: Acss1 (124976223), Acss2 (124977404).
- Propanoyl-CoA + Acetyl-CoA <=> 2-Methylacetoacetyl-CoA. Propanoyl-CoA + Acetyl-CoA <=> CoA + 2-Methylacetoacetyl-CoA (R00927, EC 2.3.1.16). Catalysed by acetyl-CoA acyltransferase 2: Acaa2; acetyl-CoA acyltransferase: Hadhb; acetyl-CoA acyltransferase 1: Acaa1, 124968830.
- cis-beta-D-Glucosyl-2-hydroxycinnamate <=> cis-2-Hydroxycinnamate. cis-beta-D-Glucosyl-2-hydroxycinnamate + H2O <=> cis-2-Hydroxycinnamate + D-Glucose (R04998, EC 3.2.1.21). Catalysed by beta-glucosidase: 124995082.
- Acetaldehyde <=> Acetate. Acetaldehyde + NADP+ + H2O <=> Acetate + NADPH + H+ (R00711, EC 1.2.1.5). Catalysed by aldehyde dehydrogenase (NAD(P)+): Aldh3b1 (124958629), 124958645, Aldh3a1 (124980317).
- Very-long-chain acyl-CoA + Malonyl-CoA <=> Very-long-chain 3-oxoacyl-CoA. Very-long-chain acyl-CoA + Malonyl-CoA <=> Very-long-chain 3-oxoacyl-CoA + CO2 + CoA (R10825, EC 2.3.1.199). Catalysed by elongation of very long chain fatty acids protein 6: Elovl6 (124994652); elongation of very long chain fatty acids protein 2: Elovl2 (124989013); elongation of very long chain fatty acids protein 5: Elovl5 (124988388); elongation of very long chain fatty acids protein 1: Elovl1 (124983953); elongation of very long chain fatty acids protein 3: Elovl3 (124985837); elongation of very long chain fatty acids protein 4: Elovl4 (124989637); elongation of very long chain fatty acids protein 7: Elovl7 (124987413).
- Malonyl-CoA <=> Dodecanoyl-[acyl-carrier protein]. Malonyl-CoA + Acetyl-CoA <=> Dodecanoyl-[acyl-carrier protein] (R11671). Catalysed by [acyl-carrier-protein] S-malonyltransferase: Mcat.
- 4-Hydroxybenzoate + all-trans-Nonaprenyl diphosphate <=> 3-Nonaprenyl-4-hydroxybenzoate. all-trans-Nonaprenyl diphosphate + 4-Hydroxybenzoate <=> Diphosphate + 3-Nonaprenyl-4-hydroxybenzoate (R07273, EC 2.5.1.39). Catalysed by 4-hydroxybenzoate polyprenyltransferase: Coq2.
- (9Z,12Z,15Z)-Octadecatrienoic acid <=> Stearidonic acid. (9Z,12Z,15Z)-Octadecatrienoic acid + Reduced acceptor + Oxygen <=> Stearidonic acid + Acceptor + 2 H2O (R07861, EC 1.14.19.-). Catalysed by acyl-CoA 6-desaturase (Delta-6 desaturase): Fads2 (124958641).
- L-Aspartate <=> Oxaloacetate. L-Aspartate + 2-Oxoglutarate <=> Oxaloacetate + L-Glutamate (R00355, EC 2.6.1.1). Catalysed by aspartate aminotransferase, cytoplasmic: Got1l1, Got1, 124991094; aspartate aminotransferase, mitochondrial: Got2.
- Pyruvate <=> Phosphoenolpyruvate. ATP + Pyruvate <=> ADP + Phosphoenolpyruvate (R00200, EC 2.7.1.40). Catalysed by pyruvate kinase: Pkm (124976811), 124984818, 124985839; pyruvate kinase isozymes R/L: Pklr (124962400).
- Pyruvate <=> Acetyl-CoA. Pyruvate + CoA + NAD+ <=> Acetyl-CoA + CO2 + NADH + H+ (R00209, EC 1.2.1.104). Catalysed by pyruvate dehydrogenase E1 component subunit alpha: Pdha1 (124971863), Pdha2 (124994971); pyruvate dehydrogenase E1 component subunit beta: Pdhb (124969605); dihydrolipoyl dehydrogenase: Dld; pyruvate dehydrogenase E2 component (dihydrolipoyllysine-residue acetyltransferase): Dlat (124958914).
- Oxaloacetate <=> Phosphoenolpyruvate. GTP + Oxaloacetate <=> GDP + Phosphoenolpyruvate + CO2 (R00431, EC 4.1.1.32). Catalysed by phosphoenolpyruvate carboxykinase (GTP): Pck1 (124970845), Pck2 (124978312).

This pathway is Biosynthesis of secondary metabolites - Sciurus carolinensis (gray squirrel).
KEGG pathway ncar01110
Class: Pathway map
